Lipopolysaccharide biosynthesis in Geobacter lovleyi (strain ATCC BAA-1151 / DSM 17278 / SZ)
Subsystem of Path2Models BMID000000140747, a genome-scale metabolic model of Geobacter lovleyi (strain ATCC BAA-1151 / DSM 17278 / SZ). It holds 21 reactions and 29 genes.
The model assigns no subsystems; reactions are grouped by the KEGG pathway of their KEGG reaction, so a group may be only a fragment of its pathway. Arrows are two-way because the pipeline did not curate directions.

- sedoheptulose 7-phosphate(2-) <=> D-glycero-beta-D-manno-heptose 7-phosphate in the intracellular. D-glycero-beta-D-manno-heptose-7-phosphate aldose-ketose-isomerase (EC 5.3.1.28), encoded by Glov_0978.
- H(+) + D-glycero-beta-D-manno-heptose 1,7-bisphosphate + ADP <=> D-glycero-beta-D-manno-heptose 7-phosphate + ATP in the intracellular. ATP:D-glycero-beta-D-manno-heptose 7-phosphate 1-phosphotransferase (EC 2.7.1.167), encoded by Glov_0977.
- D-glycero-beta-D-manno-heptose 1,7-bisphosphate + H2O <=> D-glycero-beta-D-manno-heptose 1-phosphate + phosphate in the intracellular. D-glycero-beta-D-manno-heptose 1,7-bisphosphate 7-phosphohydrolase (EC 3.1.3.82), encoded by Glov_2495 or MetaCyc_GH32_2534_MONOMER.
- H(+) + D-glycero-beta-D-manno-heptose 1-phosphate + ATP <=> diphosphate(3-) + ADP-D-glycero-D-manno-heptose(2-) in the intracellular. ATP:D-glycero-beta-D-manno-heptose 1-phosphate adenylyltransferase (EC 2.7.7.70), encoded by Glov_0977 or MetaCyc_GH32_986_MONOMER.
- ADP-D-glycero-D-manno-heptose(2-) <=> ADP-L-glycero-beta-D-manno-heptose in the intracellular. ADP-D-glycero-D-manno-heptose 6-epimerase (EC 5.1.3.20), encoded by Glov_3551 or MetaCyc_GH32_3603_MONOMER.
- H(+) + diphosphate(3-) + CMP-3-deoxy-D-manno-octulosonate <=> CTP(3-) + 3-deoxy-D-manno-octulosonate in the intracellular. CTP:3-deoxy-D-manno-octulosonate cytidylyltransferase (EC 2.7.7.38), encoded by Glov_1728 or MetaCyc_GH32_1754_MONOMER.
- phosphate + 3-deoxy-D-manno-octulosonate <=> 8-phosphonato-3-deoxy-D-manno-oct-2-ulosonate(3-) + H2O in the intracellular. 3-Deoxy-D-manno-octulosonate-8-phosphate 8-phosphohydrolase (EC 3.1.3.45), encoded by Glov_2170 or MetaCyc_GH32_2204_MONOMER.
- D-arabinose 5-phosphate + H2O + phosphoenolpyruvate <=> 8-phosphonato-3-deoxy-D-manno-oct-2-ulosonate(3-) + phosphate in the intracellular. phosphoenolpyruvate:D-arabinose-5-phosphate C-(1-carboxyvinyl)transferase (phosphate-hydrolysing, 2-carboxy-2-oxoethyl-forming) (EC 2.5.1.55, 4.1.2.16), encoded by Glov_2172 or MetaCyc_GH32_2206_MONOMER.
- H(+) + D-glycero-alpha-D-manno-heptose 1-phosphate + GTP <=> diphosphate(3-) + GDP-D-glycero-alpha-D-manno-heptose in the intracellular. GTP:D-glycero-alpha-D-manno-heptose 1-phosphate guanylyltransferase (EC 2.7.7.71), encoded by Glov_0792.
- (KDO)2-(lauroyl)-lipid IVA + holo-[acyl-carrier protein] <=> a dodecanoyl-[acp] + (KDO)2-lipid IVA in the intracellular. R05146 (EC 2.3.1.-), encoded by Glov_0768 or Glov_2207.
- H(+) + CMP + (KDO)2-lipid IVA <=> (KDO)-lipid IVA + CMP-3-deoxy-D-manno-octulosonate in the intracellular. CMP-3-deoxy-D-manno-oct-2-ulosonate:(KDO)-lipid IVA 3-deoxy-D-manno-oct-2-ulosonate transferase (EC 2.4.99.13), encoded by Glov_0770 or MetaCyc_GH32_779_MONOMER.
- H(+) + (KDO)-lipid IVA + CMP <=> lipid IVA(4-) + CMP-3-deoxy-D-manno-octulosonate in the intracellular. CMP-3-deoxy-D-manno-oct-2-ulosonate:lipid IVA 3-deoxy-D-manno-oct-2-ulosonate transferase (EC 2.4.99.12), encoded by Glov_0770 or MetaCyc_GH32_779_MONOMER.
- H(+) + lipid IVA(4-) + ADP <=> lipid A disaccharide + ATP in the intracellular. ATP:2,3,2',3'-tetrakis(3-hydroxytetradecanoyl)-D-glucosaminyl-beta-D-1,6-glucosaminyl-alpha-phosphate 4-O'-phosphotransferase (EC 2.7.1.130), encoded by Glov_0771 or MetaCyc_GH32_780_MONOMER.
- H(+) + lipid A disaccharide + UDP <=> UDP-2,3-bis(3-hydroxytetradecanoyl)-D-glucosamine(2-) + lipid X(2-) in the intracellular. UDP-2,3-bis(3-hydroxytetradecanoyl)glucosamine:2,3-bis-(3-hydroxytetradecanoyl)-alpha-D-glucosaminyl-1-phosphate 2,3-bis(3-hydroxytetradecanoyl)-glucosaminyltransferase (EC 2.4.1.182), encoded by Glov_0767 or MetaCyc_GH32_776_MONOMER.
- 2 H(+) + lipid X(2-) + UMP(2-) <=> UDP-2,3-bis(3-hydroxytetradecanoyl)-D-glucosamine(2-) + H2O in the intracellular. UDP-2,3-bis[(3R)-3-hydroxymyristoyl]-alpha-D-glucosamine 2,3-bis[(3R)-3-hydroxymyristoyl]-beta-D-glucosaminyl 1-phosphate phosphohydrolase (EC 3.6.1.54), encoded by Glov_2920 or MetaCyc_GH32_2965_MONOMER.
- UDP-2,3-bis(3-hydroxytetradecanoyl)-D-glucosamine(2-) + holo-[acyl-carrier protein] <=> (3R)-3-Hydroxytetradecanoyl-[acyl-carrier protein] + UDP-3-O-[(3R)-3-hydroxytetradecanoyl]-D-glucosamine(1-) in the intracellular. (3R)-3-hydroxymyristoyl-[acyl-carrier protein]:UDP-3-O-[(3R)-3-hydroxymyristoyl]-alpha-D-glucosamine N-acetyltransferase (EC 2.3.1.191), encoded by Glov_0762.
- UDP-3-O-[(3R)-3-hydroxytetradecanoyl]-N-acetyl-alpha-D-glucosamine + holo-[acyl-carrier protein] <=> (3R)-3-Hydroxytetradecanoyl-[acyl-carrier protein] + UDP-N-acetyl-alpha-D-glucosamine(2-) in the intracellular. (R)-3-Hydroxytetradecanoly-[acyl-carrier-protein]:UDP-N-acetyl-glucosamine 3-O-(3-hydroxytetradecanoyl)transferase (EC 2.3.1.129), encoded by Glov_0764.
- H2O + UDP-3-O-[(3R)-3-hydroxytetradecanoyl]-N-acetyl-alpha-D-glucosamine <=> UDP-3-O-[(3R)-3-hydroxytetradecanoyl]-D-glucosamine(1-) + acetate in the intracellular. UDP-3-O-[(3R)-3-hydroxymyristoyl]-N-acetylglucosamine amidohydrolase (EC 3.5.1.108), encoded by Glov_2613 or MetaCyc_GH32_2652_MONOMER.
- H(+) + D-glycero-alpha-D-manno-heptose 1,7-bisphosphate + ADP <=> ATP + D-glycero-alpha-D-manno-heptose 7-phosphate in the intracellular. ATP:D-glycero-alpha-D-manno-heptose 7-phosphate 1-phosphotransferase (EC 2.7.1.168), encoded by Glov_0793.
- sedoheptulose 7-phosphate(2-) <=> D-glycero-alpha-D-manno-heptose 7-phosphate in the intracellular. D-glycero-alpha-D-manno-heptose 7-phosphate aldose-ketose-isomerase (EC 5.3.1.28), encoded by Glov_0978.
- H2O + D-glycero-alpha-D-manno-heptose 1,7-bisphosphate <=> D-glycero-alpha-D-manno-heptose 1-phosphate + phosphate in the intracellular. D-glycero-alpha-D-manno-heptose 1,7-bisphosphate 7-phosphohydrolase (EC 3.1.3.83), encoded by Glov_2495.

Genes: Glov_1728, MetaCyc_GH32_1754_MONOMER, Glov_2170, MetaCyc_GH32_2204_MONOMER, Glov_0771, MetaCyc_GH32_780_MONOMER, Glov_0767, MetaCyc_GH32_776_MONOMER, Glov_0978, Glov_2495, MetaCyc_GH32_2534_MONOMER, Glov_0977, MetaCyc_GH32_986_MONOMER, Glov_0768, Glov_2207, Glov_0770, MetaCyc_GH32_779_MONOMER, Glov_3551, MetaCyc_GH32_3603_MONOMER, Glov_2920, MetaCyc_GH32_2965_MONOMER, Glov_2172, MetaCyc_GH32_2206_MONOMER, Glov_0762, Glov_2613, MetaCyc_GH32_2652_MONOMER, Glov_0764, Glov_0793, Glov_0792